A KEGG organism pathway
Organism: Methanobacterium sp. BRmetb2 (Prokaryotes > Archaea > Methanobacteriota > Methanobacterium)
Genes are placed on KEGG's reference pathway by orthology. The organism may not use every step.

[Genes]
* CIT01_04730: translation initiation factor IF-2 subunit alpha [K03237]
* CIT01_07590: translation initiation factor IF-2 subunit beta [K03238]
* eif2g (CIT01_10275): translation initiation factor IF-2 subunit gamma [K03242]
* CIT01_03945: tRNA-Met [K14230]
* CIT01_04630: tRNA-Met [K14230]
* CIT01_06440: tRNA-Met [K14230]
* CIT01_04605: molecular chaperone DnaK [K04043]
* CIT01_01750: thermosome subunit [K04077; EC 5.6.1.7]
* CIT01_09565: thermosome subunit [K04077; EC 5.6.1.7]

The pathway described above: Integrated stress response (ISR) signaling pathway - Methanobacterium sp. BRmetb2
KEGG pathway mett04156
Class: Cellular Processes > Cell growth and death
